Thiamine metabolism in Mycobacterium abscessus 4S 0726 RA
Subsystem of AGORA2 Mycobacterium abscessus 4S 0726 RA, a genome-scale metabolic model of Mycobacterium abscessus 4S 0726 RA, version 2.01. It holds 12 reactions and 19 genes.
Reactions are grouped by the subsystem they have in other AGORA2 strains.

- 5-amino-1-(5-phospho-D-ribosyl)imidazole + H2O -> 4-Amino-5-hydroxymethyl-2-methylpyrimidine + glycolaldehyde + 0.5 O2 + phosphate in the cytoplasm. 4-amino-5-hydroxymethyl-2-methylpyrimidine synthetase, encoded by HJ85_RS03915. MetaNetX MNXR80464.
- 4-Amino-5-hydroxymethyl-2-methylpyrimidine + ATP -> 4-Amino-2-methyl-5-phosphomethylpyrimidine + ADP + H+ in the cytoplasm. hydroxymethylpyrimidine kinase (ATP) (EC 2.7.1.49), encoded by HJ85_RS03910. MetaNetX MNXR2985.
- 4-Amino-2-methyl-5-phosphomethylpyrimidine + ATP -> 2-Methyl-4-amino-5-hydroxymethylpyrimidine diphosphate + ADP in the cytoplasm. phosphomethylpyrimidine kinase (EC 2.7.4.7), encoded by 1001726.3.3948_18.peg. MetaNetX MNXR69768.
- 2-Methyl-4-amino-5-hydroxymethylpyrimidine diphosphate + 4-Methyl-5-(2-phosphoethyl)-thiazole + H+ -> Diphosphate + Thiamin monophosphate in the cytoplasm. thiamine-phosphate diphosphorylase (EC 2.5.1.3), encoded by HJ85_RS03800. MetaNetX MNXR55960.
- ATP + Thiamin monophosphate -> ADP + Thiamine diphosphate in the cytoplasm. thiamine-phosphate kinase (EC 2.7.4.16), encoded by HJ85_RS08830.
- 2-Methyl-4-amino-5-hydroxymethylpyrimidine diphosphate + 4-Methyl-5-[2-(phosphonooxy)ethyl]-1,3-thiazole-2-carboxylate + 2 H+ <-> CO2 + Diphosphate + Thiamin monophosphate in the cytoplasm. Thiamine-phosphate diphosphorylase, encoded by 1001726.3.3970_5.peg.
- 5-amino-1-(5-phospho-D-ribosyl)imidazole + H2O + NAD+ -> 4-Amino-2-methyl-5-phosphomethylpyrimidine + 2 Formate + 3 H+ + NADH in the cytoplasm. 4-amino-2-methyl-5-phosphomethylpyrimidine synthetase, no gene assigned. MetaNetX MNXR68362.
- 5-amino-1-(5-phospho-D-ribosyl)imidazole + S-Adenosyl-L-methionine -> 4-Amino-2-methyl-5-phosphomethylpyrimidine + carbon monoxide + 5-Deoxyadenosine + Formate + 2 H+ + L-methionine in the cytoplasm. 4-amino-2-methyl-5-phosphomethylpyrimidine synthetase, encoded by 1001726.3.3947_16.peg.
- Glycine + O2 -> Hydrogen peroxide + Iminoglycine in the cytoplasm. Glycine oxidase (EC 1.4.3.19), encoded by 1001726.3.3969.peg. MetaNetX MNXR94114.
- 1-deoxy-D-xylulose 5-phosphate + Iminoglycine + Thiocarboxy-[ThiS protein] <-> 2-[(2R,5Z)-2-Carboxy-4-methylthiazol-5(2H)-ylidene]ethyl phosphate + 2 H2O + H+ + [ThiS protein] in the cytoplasm. Thiazole synthase, encoded by 1001726.3.3967.peg.
- Glycine + H2O + O2 -> glyoxylate + Hydrogen peroxide + Ammonium in the cytoplasm. Glycine oxidase (EC 1.4.3.19, 1.4.3.3), encoded by HJ85_RS03805.
- ATP + L-cysteine + 1-deoxy-D-xylulose 5-phosphate + L-tyrosine -> 4-Hydroxy-benzyl alcohol + 4-Methyl-5-(2-phosphoethyl)-thiazole + L-alanine + AMP + CO2 + H2O + H+ + Diphosphate in the cytoplasm. thiazole phosphate synthesis, encoded by unknown gene and HJ85_RS03810 and HJ85_RS07275 and unknown gene and (HJ85_RS22520 or HJ85_RS01680 or HJ85_RS08465 or HJ85_RS22480 or HJ85_RS21315 or HJ85_RS21845) and HJ85_RS03815. MetaNetX MNXR69971.

Genes: HJ85_RS03915, 1001726.3.3947_16.peg, 1001726.3.3967.peg, 1001726.3.3969.peg, HJ85_RS03805, HJ85_RS03910, 1001726.3.3948_18.peg, HJ85_RS03810, HJ85_RS07275, HJ85_RS22520, HJ85_RS01680, HJ85_RS08465, HJ85_RS22480, HJ85_RS21315, HJ85_RS21845, HJ85_RS03815, HJ85_RS08830, HJ85_RS03800, 1001726.3.3970_5.peg